De Novo Triacylglycerol Biosynthesis TG(22:1(13Z)/20:4(5Z,8Z,11Z,14Z)/18:3(6Z,9Z,12Z)) (PW138662)

Organism: Mus musculus
Category: Metabolic
Propagated by homology from PW024515

Reactions among these elements
1. Dihydroxyacetone phosphate + NADH => Glycerol 3-phosphate + NAD; catalysed by Glycerol-3-phosphate dehydrogenase [NAD(+)], cytoplasmic (Gpd1)
2. Erucoyl-CoA + Glycerol 3-phosphate => Coenzyme A + LysoPA(22:1(13Z)/0:0); catalysed by Glycerol-3-phosphate acyltransferase (Gpam)
3. LysoPA(22:1(13Z)/0:0) + Arachidonyl-CoA => Coenzyme A + PA(22:1(13Z)/20:4(5Z,8Z,11Z,14Z)); catalysed by 1-Acyl-sn-glycerol-3-phosphate acyltransferase
4. PA(22:1(13Z)/20:4(5Z,8Z,11Z,14Z)) + Water => DG(22:1(13Z)/20:4(5Z,8Z,11Z,14Z)/0:0) + Phosphate; catalysed by Phosphatidate phosphatase
5. DG(22:1(13Z)/20:4(5Z,8Z,11Z,14Z)/0:0) + γ-Linolenoyl-CoA => TG(22:1(13Z)/20:4(5Z,8Z,11Z,14Z)/18:3(6Z,9Z,12Z)) + Coenzyme A; catalysed by Diacylglycerol O-acyltransferase

Proteins
Glycerol-3-phosphate dehydrogenase [NAD(+)], cytoplasmic (Gpd1, P13707); Glycerol-3-phosphate dehydrogenase [NAD(+)], cytoplasmic (Gpd1, Q5DTS5); Glycerol-3-phosphate acyltransferase; 1-acyl-sn-glycerol-3-phosphate acyltransferase

Genes in the diagram
Gpam, Agpat1, Lpin1, Dgat1

Metabolites
Arachidonyl-CoA; Coenzyme A; DG(22:1(13Z)/20:4(5Z,8Z,11Z,14Z)/0:0); Dihydroxyacetone phosphate; Erucoyl-CoA; Glycerol 3-phosphate; Hydrogen Ion; LysoPA(22:1(13Z)/0:0); NAD; NADH; PA(22:1(13Z)/20:4(5Z,8Z,11Z,14Z)); Phosphate; TG(22:1(13Z)/20:4(5Z,8Z,11Z,14Z)/18:3(6Z,9Z,12Z)); Water; γ-Linolenoyl-CoA

Summary
A triglyceride (TG, triacylglycerol, TAG, or triacylglyceride) is an ester derived from glycerol and three fatty acids. Triglycerides are the main constituents of body fat in humans and other animals, as well as vegetable fat. They are also present in the blood to enable the bidirectional transference of adipose fat and blood glucose from the liver, and are a major component of human skin oils. (Wikipedia) De novo biosynthesis of triglycerides is also known as the phosphatidic acid pathway, and it is mainly associated with the liver and adipose tissue. All membrane-localized enzymes are coloured dark green in the image. First, dihydroxyacetone phosphate (or glycerone phosphate) from glycolysis is used by the cytosolic enzyme glycerol-3-phosphate dehydrogenase [NAD(+)] to synthesize sn-glycerol 3-phosphate. Second, the mitochondrial outer membrane enzyme glycerol-3-phosphate acyltransferase esterifies an acyl-group to the sn-1 position of sn-glycerol 3-phosphate to form 1-acyl-sn-glycerol 3-phosphate (lysophosphatidic acid or LPA). The next three steps are localized to the endoplasmic reticulum membrane. The enzyme 1-acyl-sn-glycerol-3-phosphate acyltransferase converts LPA into phosphatidic acid (1,2-diacyl-sn-glycerol 3-phosphate) by esterifying an acyl-group to the sn-2 position of the glycerol backbone. Next, magnesium-dependent phosphatidate phosphatase catalyzes the conversion of phosphatidic acid into diacylglycerol. Last, the enzyme diacylglycerol O-acyltransferase synthesizes triacylglycerol from diacylglycerol and a fatty acyl-CoA.